Glutathione metabolism in Lactobacillus delbrueckii subsp. bulgaricus (strain 2038)
Subsystem of Path2Models BMID000000142333, a genome-scale metabolic model of Lactobacillus delbrueckii subsp. bulgaricus (strain 2038). It holds 5 reactions and 5 genes.
The model assigns no subsystems; reactions are grouped by the KEGG pathway of their KEGG reaction, so a group may be only a fragment of its pathway. Arrows are two-way because the pipeline did not curate directions.

1. D-glucose-6-phosphate:NADP+ 1-oxidoreductase, EC 1.1.1.49
   H(+) + 6-O-phosphono-D-glucono-1,5-lactone + NADPH ⇌ NADP(+) + beta-D-glucose 6-phosphate(2-)  (intracellular)
   Genes: LBU_1372

2. 6-phospho-D-gluconate:NADP+ 2-oxidoreductase (decarboxylating), EC 1.1.1.-, 1.1.1.44
   CO(2) + D-ribulose 5-phosphate(2-) + NADPH ⇌ 6-phosphonatooxy-D-gluconate + NADP(+)  (intracellular)
   Genes: LBU_1787

3. L-ornithine carboxy-lyase (putrescine-forming), EC 4.1.1.17
   H(+) + L-ornithinium(1+) ⇌ putrescine + CO(2)  (intracellular)
   Genes: LBU_0458 or LBU_1505

4. R04951, EC 3.4.11.1, 3.4.11.2, 3.4.11.23, 3.4.13.-
   H2O + R-S-Cysteinylglycine ⇌ S-alkyl-L-cysteine + glycine  (intracellular)
   Genes: LBU_1702

5. L-cysteinylglycine dipeptidase, EC 3.4.11.1, 3.4.11.2, 3.4.11.23, 3.4.13.-, 3.4.13.18, 3.4.13.3
   H2O + L-cysteinylglycine ⇌ glycine + L-cysteine zwitterion  (intracellular)
   Genes: LBU_1702

Genes: LBU_1787, LBU_1372, LBU_0458, LBU_1505, LBU_1702